Purine synthesis in Pseudomonas aeruginosa CI27
Subsystem of AGORA2 Pseudomonas aeruginosa CI27, a genome-scale metabolic model of Pseudomonas aeruginosa CI27, version 2.01. It holds 12 reactions and 16 genes.
Reactions are grouped by the subsystem they have in other AGORA2 strains.

- N6-(1,2-Dicarboxyethyl)-AMP <-> AMP + Fumarate in the cytoplasm. adenylsuccinate lyase (EC 4.3.2.2), encoded by WP_003138131.1 or PACI27_RS12625 or WP_003090442.1 or WP_003138129.1 or PACI27_RS07695 or PACI27_RS07695 or WP_003138129.1 or WP_003090442.1 or PACI27_RS12625 or WP_003138131.1. Rhea 16856; KEGG R01083; MetaNetX MNXR95493.
- (S)-2-[5-Amino-1-(5-phospho-D-ribosyl)imidazole-4-carboxamido]succinate <-> 5-Amino-1-(5-Phospho-D-ribosyl)imidazole-4-carboxamide + Fumarate in the cytoplasm. adenylosuccinate lyase (EC 4.3.2.2), encoded by WP_003138131.1 or PACI27_RS12625 or WP_003090442.1 or PACI27_RS07695 or WP_003138129.1 or PACI27_RS12625 or WP_003138131.1 or PACI27_RS07695 or WP_003138129.1 or WP_003090442.1. MetaNetX MNXR95494.
- 10-Formyltetrahydrofolate + 5-Amino-1-(5-Phospho-D-ribosyl)imidazole-4-carboxamide <-> 5-Formamido-1-(5-phospho-D-ribosyl)imidazole-4-carboxamide + 5,6,7,8-Tetrahydrofolate in the cytoplasm. Phosphoribosylaminoimidazolecarboxamide Formyltransferase (EC 2.1.2.3), encoded by 1163396.3.5507_12.peg. Rhea 22195; KEGG R04560; MetaNetX MNXR95639.
- H2O + IMP <-> 5-Formamido-1-(5-phospho-D-ribosyl)imidazole-4-carboxamide in the cytoplasm. IMP Cyclohydrolase (EC 2.1.2.3, 3.5.4.10), encoded by 1163396.3.5507_12.peg. Rhea 18448; KEGG R01127; MetaNetX MNXR100783.
- L-glutamine + H2O + 5-Phospho-alpha-D-ribose 1-diphosphate -> L-glutamate + Diphosphate + 5-Phospho-beta-D-ribosylamine in the cytoplasm. Glutamine Phosphoribosyldiphosphate Amidotransferase (EC 2.4.2.14), encoded by 1163396.3.1997.peg. Rhea 14908; KEGG R01072; MetaNetX MNXR100287.
- ATP + Glycine + 5-Phospho-beta-D-ribosylamine -> ADP + N1-(5-Phospho-D-ribosyl)glycinamide + H+ + phosphate in the cytoplasm. phosphoribosylglycinamide synthetase (EC 6.3.4.13), encoded by 1163396.3.5508.peg. MetaNetX MNXR69784.
- 10-Formyltetrahydrofolate + N1-(5-Phospho-D-ribosyl)glycinamide -> N2-Formyl-N1-(5-phospho-D-ribosyl)glycinamide + H+ + 5,6,7,8-Tetrahydrofolate in the cytoplasm. phosphoribosylglycinamide formyltransferase, irreversible (EC 2.1.2.2), encoded by 1163396.3.4426_3.peg. MetaNetX MNXR2551.
- ATP + N2-Formyl-N1-(5-phospho-D-ribosyl)glycinamide + L-glutamine + H2O -> ADP + 2-(Formamido)-N1-(5-phospho-D-ribosyl)acetamidine + L-glutamate + H+ + phosphate in the cytoplasm. Phosphoribosylformylglycinamidine Synthase (EC 6.3.5.3), encoded by 1163396.3.1298_5_6.peg or 1163396.3.1298_5_6.peg. MetaNetX MNXR103165.
- ATP + 2-(Formamido)-N1-(5-phospho-D-ribosyl)acetamidine -> ADP + 5-amino-1-(5-phospho-D-ribosyl)imidazole + 2 H+ + phosphate in the cytoplasm. phosphoribosylaminoimidazole synthase (EC 6.3.3.1), encoded by 1163396.3.4425_8.peg. MetaNetX MNXR103157.
- 5-amino-1-(5-phospho-D-ribosyl)imidazole + ATP + Bicarbonate -> 5-amino-1-(5-phospho-D-ribosyl)imidazole-4-carboxylate + ADP + H+ + phosphate in the cytoplasm. Phosphoribosylaminoimidazole carboxylase (EC 4.1.1.21), encoded by 1163396.3.6103_9.peg or 1163396.3.6104_22.peg. MetaNetX MNXR79878.
- 5-amino-1-(5-phospho-D-ribosyl)imidazole-4-carboxylate + L-aspartate + ATP -> (S)-2-[5-Amino-1-(5-phospho-D-ribosyl)imidazole-4-carboxamido]succinate + ADP + H+ + phosphate in the cytoplasm. phosphoribosylaminoimidazolesuccinocarboxamide synthase (EC 6.3.2.6), encoded by 1163396.3.4363_10.peg. MetaNetX MNXR103158.
- ATP + Formate + N1-(5-Phospho-D-ribosyl)glycinamide -> ADP + N2-Formyl-N1-(5-phospho-D-ribosyl)glycinamide + H+ + phosphate in the cytoplasm. GAR transformylase-T (EC 2.1.2.-), encoded by WP_003092658.1 or PACI27_RS06505. MetaNetX MNXR2552.

Genes: WP_003138131.1, PACI27_RS12625, WP_003090442.1, WP_003138129.1, PACI27_RS07695, 1163396.3.5507_12.peg, 1163396.3.6103_9.peg, 1163396.3.6104_22.peg, 1163396.3.4426_3.peg, WP_003092658.1, PACI27_RS06505, 1163396.3.1997.peg, 1163396.3.5508.peg, 1163396.3.4425_8.peg, 1163396.3.4363_10.peg, 1163396.3.1298_5_6.peg